Path2Models BMID000000140450: Bisphenol degradation
Organism: Mycobacterium tuberculosis (strain KZN 1435 / MDR)
6 reactions and 19 genes.
The model assigns no subsystems; reactions are grouped by the KEGG pathway of their KEGG reaction, so a group may be only a fragment of its pathway. Arrows are two-way because the pipeline did not curate directions.

- H2O + 1,2-bis(4-hydroxyphenyl)propan-2-ol + NAD(+) <-> H(+) + NADH(2-) + bisphenol A + dioxygen in the intracellular. R06883 (EC 1.14.-.-), encoded by TBMG_00137 or TBMG_00331 or TBMG_00781 or TBMG_00793 or TBMG_00908 or TBMG_01706 or TBMG_01714 or TBMG_01716 or TBMG_02114 or TBMG_02212 or TBMG_02218 or TBMG_02327 or TBMG_02586 or TBMG_02725 or TBMG_03165 or TBMG_03727. KEGG R06883.
- H2O + 2,3-Bis(4-hydroxyphenyl)-1,2-propanediol + NAD(+) <-> H(+) + NADH(2-) + 2,2-bis(4-hydroxyphenyl)-1-propanol + dioxygen in the intracellular. R06888 (EC 1.14.-.-), encoded by TBMG_00137 or TBMG_00331 or TBMG_00781 or TBMG_00793 or TBMG_00908 or TBMG_01706 or TBMG_01714 or TBMG_01716 or TBMG_02114 or TBMG_02212 or TBMG_02218 or TBMG_02327 or TBMG_02586 or TBMG_02725 or TBMG_03165 or TBMG_03727. KEGG R06888.
- dioxygen + 4,4'-dihydroxy-alpha-methylstilbene <-> 4'-hydroxyacetophenone + 4-hydroxybenzaldehyde in the intracellular. R06886 (EC 1.3.-.-), encoded by TBMG_02180. KEGG R06886.
- Bis(4-hydroxyphenyl)methane <-> Bis(4-hydroxyphenyl)methanol in the intracellular. R09102 (EC 1.14.-.-), encoded by TBMG_00137 or TBMG_00331 or TBMG_00781 or TBMG_00793 or TBMG_00908 or TBMG_01706 or TBMG_01714 or TBMG_01716 or TBMG_02114 or TBMG_02212 or TBMG_02218 or TBMG_02327 or TBMG_02586 or TBMG_02725 or TBMG_03165 or TBMG_03727. KEGG R09102.
- 4,4'-Dihydroxybenzophenone <-> 4-Hydroxyphenyl-4-hydroxybenzoate in the intracellular. R09104 (EC 1.14.-.-), encoded by TBMG_00137 or TBMG_00331 or TBMG_00781 or TBMG_00793 or TBMG_00908 or TBMG_01706 or TBMG_01714 or TBMG_01716 or TBMG_02114 or TBMG_02212 or TBMG_02218 or TBMG_02327 or TBMG_02586 or TBMG_02725 or TBMG_03165 or TBMG_03727. KEGG R09104.
- H(+) + 4-hydroxybenzoate + hydroquinone <-> 4-Hydroxyphenyl-4-hydroxybenzoate + H2O in the intracellular. R09105 (EC 3.1.1.-), encoded by TBMG_02880 or TBMG_03500. KEGG R09105.

Genes: TBMG_02180, TBMG_00137, TBMG_00331, TBMG_00781, TBMG_00793, TBMG_00908, TBMG_01706, TBMG_01714, TBMG_01716, TBMG_02114, TBMG_02212, TBMG_02218, TBMG_02327, TBMG_02586, TBMG_02725, TBMG_03165, TBMG_03727, TBMG_02880, TBMG_03500